One subsystem of filtered-Reactions.tbl (DriesClose/Validation-PaRMMoSaHN), a genome-scale metabolic model of an organism or community that the file does not name: 5 reactions and 2 genes.

1. ATP:choline phosphotransferase, EC 2.7.1.32
   ATP + Choline → H+ + ADP + Phosphocholine  (cytosol)
   Genes: KDHFCO_09380

2. CDP-choline:1,2-diacyl-sn-glycerol cholinephosphotransferase, EC 2.7.8.2, 2.7.8.16
   CDPcholine + 1,2-Diacyl-sn-glycerol → H+ + CMP + Lecithin  (cytosol)
   Genes: KDHFCO_10255

3. CDP-choline:1-alkyl-2-acetylglycerol cholinephosphotransferase, EC 2.7.8.2, 2.7.8.16
   CDPcholine + 1-Alkyl-2-acetyl-sn-glycerol ⇌ H+ + CMP + 2-Acetyl-1-alkyl-sn-glycero-3-phosphocholine  (cytosol)
   Genes: KDHFCO_10255

4. CMP-N-trimethyl-2-aminoethylphosphonate:1,2-diacylglycerol cholinephosphotransferase, EC 2.7.8.2, 2.7.8.16
   1,2-Diacyl-sn-glycerol + CMP-2-trimethylaminoethylphosphonate ⇌ H+ + CMP + Diacylglyceryl-2-trimethylaminoethylphosphonate  (cytosol)
   Genes: KDHFCO_10255

5. rxn07266, EC 2.7.8.2, 2.7.8.16
   CDPcholine + 1-Alkyl-2-acylglycerol ⇌ H+ + CMP + 1-Radyl-2-acyl-sn-glycero-3-phosphocholine  (cytosol)
   Genes: KDHFCO_10255

Subsystem: plasmalogen biosynthesis I (aerobic)